AGORA2 Escherichia coli KTE82: genome-scale metabolic model of Escherichia coli KTE82 (version 2.01)
AGORA2 reconstructs the metabolism of human-associated microbes: drafts from KBase/ModelSEED refined with the DEMETER pipeline (Heinken et al. 2023, PMID 36658342).

The model has 3619 reactions, 3144 metabolites and 1421 genes. Metabolites by compartment: cytosol 2022, extracellular space 561, periplasm 561.

Subsystems (reactions, genes):
- Transport, periplasmatic: 1153, 0
- Exchange/demand reaction: 581, 116
- Glycerophospholipid metabolism: 207, 75
- Drug metabolism: 185, 4
- Fatty acid synthesis: 132, 14
- Nucleotide interconversion: 86, 72
- Arginine and proline metabolism: 46, 68
- Reactions with no subsystem: 41, 20
- Cell wall biosynthesis: 39, 37
- Glycolysis/gluconeogenesis: 36, 66
- Xenobiotics metabolism: 35, 43
- Valine, leucine, and isoleucine metabolism: 33, 38
- Phenylalanine metabolism: 33, 38
- Pyruvate metabolism: 33, 67
- Pentose and glucuronate interconversions: 31, 51
- Pentose phosphate pathway: 31, 43
- Methionine and cysteine metabolism: 30, 40
- Lipopolysaccharide biosynthesis: 30, 33
- Folate metabolism: 29, 34
- Fructose and mannose metabolism: 29, 59
- Ubiquinone and other terpenoid-quinone biosynthesis: 28, 18
- Citric acid cycle: 26, 41
- Starch and sucrose metabolism: 24, 32
- Flavonoid, isoflavonoid, and polyphenol metabolism: 23, 21
- Pyrimidine synthesis: 23, 21
- Vitamin B12 metabolism: 22, 18
- Lysine metabolism: 21, 24
- Glycine, serine, alanine, and threonine metabolism: 21, 37
- Fatty acid oxidation: 20, 23
- NAD metabolism: 20, 27
- Terpenoid backbone biosynthesis: 20, 16
- Propanoate metabolism: 19, 39
- Biotin metabolism: 19, 12
- Glyoxylate and dicarboxylate metabolism: 18, 40
- Tryptophan metabolism: 18, 28
- Aminosugar metabolism: 18, 33
- Peptide metabolism: 18, 10
- Tyrosine metabolism: 17, 31
- Purine catabolism: 17, 25
- Histidine metabolism: 17, 21
- Pyrimidine catabolism: 16, 20
- Miscellaneous: 16, 29
- Vitamin B2 metabolism: 16, 21
- Vitamin B6 metabolism: 15, 19
- Thiamine metabolism: 15, 22
- Galactose metabolism: 15, 21
- CoA synthesis: 13, 11
- Sulfur metabolism: 13, 20
- Purine synthesis: 13, 14
- Sphingolipid metabolism: 13, 8
- Alanine and aspartate metabolism: 13, 20
- Inositol phosphate metabolism: 13, 11
- Glutathione metabolism: 12, 22
- Glutamate metabolism: 12, 23
- Butanoate metabolism: 10, 10
- Urea cycle: 9, 17
- Heme synthesis: 9, 12
- Ascorbate and aldarate metabolism: 8, 11
- Beta-alanine metabolism: 8, 20
- N-glycan degradation: 8, 8
- Aminobenzoate degradation: 6, 8
- Methane metabolism: 6, 7
- Bile acid metabolism: 6, 2
- Plant polysaccharide degradation: 6, 5
- Nucleotide sugar metabolism: 6, 14
- Nitrogen metabolism: 6, 5
- Others: 5, 7
- O-glycan degradation: 5, 2
- Unassigned: 5, 8
- Benzoate degradation: 4, 4
- Nucleotide salvage pathway: 4, 6
- Phenylpropanoid biosynthesis: 4, 2
- Cholesterol metabolism: 4, 3
- Squalene and cholesterol synthesis: 4, 7
- Geraniol degradation: 4, 11
- Vitamin A metabolism: 4, 12
- Fluorobenzoate degradation: 3, 1
- Steroid metabolism: 3, 5
- Tetrahydrobiopterin metabolism: 3, 2
- Fatty acid biosynthesis: 3, 2
- Taurine and hypotaurine metabolism: 3, 7
- ROS detoxification: 3, 9
- Zeatin biosynthesis: 2, 2
- Toluene degradation: 2, 3
- Atrazine degradation: 2, 2
- Oxidative phosphorylation: 2, 3
- Biosynthesis of siderophore group nonribosomal peptides: 2, 3
- Polyketide sugar unit biosynthesis: 2, 2
- Primary amine metabolism: 2, 2
- Diterpenoid biosynthesis: 2, 1
- tRNA Charging: 2, 3
- Bile acid synthesis: 2, 10
- Histone phosphorylation: 2, 5
- Limonene and pinene degradation: 2, 3
- Naphthalene degradation: 2, 4
- CoA catabolism: 2, 3
- Isoquinoline alkaloid biosynthesis: 2, 2
- Selenoamino acid metabolism: 2, 4
- Carbon fixation pathways in prokaryotes: 1, 4
- Glycine, serine and threonine metabolism: 1, 1
- Transport, extracellular: 1, 0
- C5-branched dibasic acid metabolism: 1, 2
- Nicotine degradation: 1, 1
- Heparan sulfate degradation: 1, 1
- Inorganic ion metabolism: 1, 1
- Glycosphingolipid metabolism: 1, 2
- Arachidonic acid metabolism: 1, 2
- D-Arginine and D-ornithine metabolism: 1, 2
- Cyanoamino acid metabolism: 1, 4
- Lipoate metabolism: 1, 2
- Phosphatidylinositol phosphate metabolism: 1, 1
- Carbon fixation in photosynthetic organisms: 1, 1